One subsystem of iRno_heart (BonnieDougherty/Cardiotoxicity), a genome-scale metabolic model of an organism or community that the file does not name: 181 reactions and 55 genes.

- choloyl-CoA + H2O → cholate + CoA in the cytosol. RCR10217 (EC 3.1.2.27), encoded by 170588. PMID 10884298.
- cholate + H2O + NADP+ → deoxycholic acid + H+ + NADPH + O2 in the cytosol. RCR13678 (EC 1.14.13.17), encoded by 25428. PMID 12393855, 11344576. Closed in the default model.
- deoxycholic acid + ATP + CoA → AMP + deoxycholoyl-CoA + PPi in the cytosol. RCR13680 (EC 6.2.1.7), encoded by 79111 or 65192. PMID 6639941.
- CoA + taurodeoxycholate ⇌ deoxycholoyl-CoA + taurine in the cytosol. RCR13683 (EC 2.3.1.65), encoded by 29725. PMID 11980911, 10884298.
- deoxycholoyl-CoA + glycine → CoA + glycodeoxycholate in the cytosol. RCR90183, no gene assigned.
- glycodeoxycholate + H2O → deoxycholic acid + glycine in the cytosol. RCR13682 (EC 3.5.1.24), no gene assigned.
- deoxycholic acid + ATP + CoA → AMP + deoxycholoyl-CoA + PPi in the cytosol. RCR90180, encoded by 79111 or 65192.
- choloyl-CoA + glycine → CoA + glycocholate in the cytosol. RCR10218 (EC 2.3.1.65), encoded by 29725. PMID 10884298, 12239217, 12543708, 15026425, 3741411, 6884990.
- chenodeoxycholoyl-CoA + glycine → CoA + glycochenodeoxycholate in the cytosol. RCR10263 (EC 2.3.1.65), encoded by 29725. PMID 12810727, 6884990.
- AMP + glycolithocholate + PPi ⇌ ATP + glycine + lithocholate in the cytosol. RCR14637 (EC 6.2.1.-, 2.3.1.65), encoded by 29725. PMID 11980911.
- glycine + hyocholoyl-CoA → CoA + glycohyocholic acid in the cytosol. RCR90111, no gene assigned. PMID 12810727, 6884990.
- glycine + dehydrocholoyl-CoA → CoA + glycodehydrocholic acid in the cytosol. RCR90118, no gene assigned. PMID 12810727, 6884990.
- glycine + hyodeoxycholoyl-CoA → CoA + glycohyodeoxycholic acid in the cytosol. RCR90166, no gene assigned.
- glycine + ursodeoxycholoyl-CoA → CoA + glycoursodeoxycholate in the cytosol. RCR90175, no gene assigned.
- H+ + lithocholate + NADPH + O2 → H2O + hyodeoxycholate + NADP+ in the cytosol. RCR13685 (EC 1.14.13.97), encoded by 266682.
- ATP + CoA + hyodeoxycholate → AMP + PPi + hyodeoxycholoyl-CoA in the cytosol. RCR90163 (EC 6.2.1.7), no gene assigned.
- H2O + hyodeoxycholoyl-CoA → CoA + hyodeoxycholate in the cytosol. RCR90164, no gene assigned.
- taurine + hyodeoxycholoyl-CoA → CoA + tauro-hyodeoxycholic acid in the cytosol. RCR90165, no gene assigned.
- H+ + lithocholate + NADPH + O2 → deoxycholic acid + H2O + NADP+ in the cytosol. RCR13686 (EC 1.14.13.95), encoded by 81924. PMID 11980911. Closed in the default model.
- AMP + PPi + taurolithocholate ⇌ ATP + lithocholate + taurine in the cytosol. RCR14634 (EC 6.2.1.-, 2.3.1.65), encoded by 29725. PMID 11980911.
- lithocholate + NADPH + O2 → H2O + NADP+ + murideoxycholic acid in the cytosol. RCR90136 (EC 1.14.13.94), encoded by 252931. PMID 2018466, 6861760.
- choloyl-CoA + taurine → CoA + taurocholate in the cytosol. RCR13613 (EC 2.3.1.65), encoded by 29725. PMID 10884298, 12239217, 12543708, 15026425, 3741411, 6884990.
- chenodeoxycholoyl-CoA + taurine → CoA + taurochenodeoxycholate in the cytosol. RCR13632 (EC 2.3.1.65), encoded by 29725. PMID 12810727, 6884990, 11980911.
- H+ + NADH + taurine ⇌ H2O + hypotaurine + NAD+ in the cytosol. RCR14642 (EC 1.8.1.3), no gene assigned. PMID 13979247, 16680556, 7295801.
- cysteamine + O2 ⇌ hypotaurine in the cytosol. RCR14643 (EC 1.13.11.19), encoded by 309732. PMID 17153586, 17581819, 3657558.
- 2 hypotaurine + O2 → 2 taurine in the cytosol. RCR14644, no gene assigned. PMID 15189131.
- taurine + alpha-muricholoyl-CoA → CoA + tauro-alpha-muricholic acid in the cytosol. RCR90096, no gene assigned. PMID 12810727, 6884990.
- taurine + beta-muricholoyl-CoA → CoA + tauro-beta-muricholic acid in the cytosol. RCR90099, no gene assigned. PMID 12810727, 6884990.
- taurine + omega-muricholoyl-CoA → CoA + tauro-omega-muricholic acid in the cytosol. RCR90102, no gene assigned. PMID 12810727, 6884990.
- taurine + hyocholoyl-CoA → CoA + taurohyocholic acid in the cytosol. RCR90110, no gene assigned. PMID 12810727, 6884990.
- taurine + dehydrocholoyl-CoA → CoA + taurodehydrocholic acid in the cytosol. RCR90117, no gene assigned. PMID 12810727, 6884990.
- taurine + ursodeoxycholoyl-CoA → CoA + tauroursodeoxycholate in the cytosol. RCR90174, no gene assigned.
- chenodeoxycholoyl-CoA + H2O → chenodeoxycholic acid + CoA in the cytosol. RCR10219 (EC 3.1.2.2), encoded by 26759 or 29725 or 192272 or 681337 or 314304 or 50559 or 299193. PMID 11673457, 11454857, 10944470, 10817395.
- AMP + chenodeoxycholoyl-CoA + PPi ⇌ ATP + chenodeoxycholic acid + CoA in the cytosol. RCR10220 (EC 6.2.1.7), encoded by 79111 or 65192. PMID 10749848, 10884298, 15026425, 438652, 6173037.
- chenodeoxycholic acid + H+ + PAPS → PAP + sulfochenodeoxycholate in the cytosol. RCR10395 (EC 2.8.2.14), encoded by 24912 or 24902.
- PAPS + taurolithocholate ⇌ PAP + sulfotaurolithocholate in the cytosol. RCR14636 (EC 2.8.2.14), encoded by 24912 or 24902.
- H2O + sulfochenodeoxycholate → chenodeoxycholic acid + H+ + sulfate in the cytosol. RCR10396 (EC 3.1.6.2), encoded by 24800. PMID 1606923, 10049998.
- chenodeoxycholic acid + NADPH + O2 → H2O + NADP+ + alpha-muricholic acid in the cytosol. RCR90062 (EC 1.14.13.94), encoded by 252931. PMID 2018466, 6861760.
- alpha-muricholic acid → 7-keto muricholic intermediate in the cytosol. RCR90065, no gene assigned. PMID 2018466, 6861760.
- 7-keto muricholic intermediate → beta-muricholic acid in the cytosol. RCR90066, no gene assigned. PMID 2018466, 6861760.
- ATP + CoA + beta-muricholic acid → AMP + PPi + beta-muricholoyl-CoA in the cytosol. RCR90097 (EC 6.2.1.7), no gene assigned. PMID 12810727, 6884990.
- H2O + beta-muricholoyl-CoA → CoA + beta-muricholic acid in the cytosol. RCR90098, no gene assigned. PMID 12810727, 6884990.
- ATP + CoA + alpha-muricholic acid → AMP + PPi + alpha-muricholoyl-CoA in the cytosol. RCR90079, no gene assigned. PMID 17404808, 19498215.
- H2O + alpha-muricholoyl-CoA → CoA + alpha-muricholic acid in the cytosol. RCR90095, no gene assigned. PMID 12810727, 6884990.
- cysteine + O2 → 3-sulfinoalanine in the cytosol. RCR10221 (EC 1.13.11.20), encoded by 81718. PMID 7524679.
- 2 3-sulfinoalanine + O2 → 2 L-cysteate in the cytosol. RCR13688, no gene assigned.
- L-cysteate → CO2 + taurine in the cytosol. RCR13689 (EC 4.1.1.15, 4.1.1.29), encoded by 24379 or 60356 or 24380.
- 3-sulfinoalanine → CO2 + hypotaurine in the cytosol. RCR14641 (EC 4.1.1.15, 4.1.1.29), encoded by 24379 or 60356 or 24380. PMID 1516767, 6128735, 6956856.
- 2 3-sulfinoalanine + O2 → 2 L-cysteate in the mitochondrion. RCR10397, no gene assigned.
- 5beta-cholestan-3alpha,7alpha,12alpha-triol + H+ + NADPH + O2 → 5beta-cholestane-3alpha,7alpha,12alpha,26-tetrol + H2O + NADP+ in the mitochondrion. RCR10909 (EC 1.14.13.15), encoded by 301517. PMID 1708392, 2019602, 9660774.
- 5beta-cholestane-3alpha,7alpha,12alpha,26-tetrol + NAD+ → 3alpha,7alpha,12alpha-trihydroxy-5beta-cholestan-26-al + H+ + NADH in the mitochondrion. RCR10392 (EC 1.14.13.15), encoded by 301517.
- 3alpha,7alpha,12alpha-trihydroxy-5beta-cholestan-26-al + H+ + NADH + O2 → 3alpha,7alpha,12alpha-trihydroxy-5beta-cholestanate + H2O + NAD+ in the mitochondrion. RCR10912 (EC 1.14.13.15), encoded by 301517.
- 3alpha,7alpha,12alpha-trihydroxy-5beta-cholestan-26-al + H+ + NADPH + O2 → 3alpha,7alpha,12alpha-trihydroxy-5beta-cholestanate + H2O + NADP+ in the mitochondrion. RCR10913 (EC 1.14.13.15), encoded by 301517. PMID 1708392, 9660774.
- 5beta-cholestane-3alpha,7alpha,12alpha,26-tetrol + NADP+ → 3alpha,7alpha,12alpha-trihydroxy-5beta-cholestan-26-al + H+ + NADPH in the mitochondrion. RCR10393 (EC 1.14.13.15), encoded by 301517. PMID 1708392, 9660774.
- 3alpha,7alpha,12alpha-trihydroxy-5beta-cholestanate + ATP + CoA → 25(R)THCA-CoA + AMP + PPi in the compartment p. RCR10914 (EC 6.2.1.7), encoded by 79111 or 65192.
- 25(R)THCA-CoA → 25(S)THCA-CoA in the compartment p. RCR10915 (EC 5.1.99.4), encoded by 25284. PMID 11864182, 11060344, 10709654.
- 25(S)THCA-CoA + FADH2 + O2 → 3alpha,7alpha,12alpha-trihydroxy-5beta-cholest-24-enoyl-CoA + FAD + 2 H2O in the compartment p. RCR10916 (EC 1.3.3.6, 1.17.99.-), encoded by 50681 or 83522.
- 3alpha,7alpha,12alpha-trihydroxy-5beta-cholest-24-enoyl-CoA + H2O → (24R,25R)3alpha,7alpha,12alpha,24-tetrahydroxy-5beta-cholestanoyl-CoA in the compartment p. RCR10918 (EC 4.2.1.107), encoded by 171142 and 79244 and 24157. PMID 8902629.
- (24R,25R)3alpha,7alpha,12alpha,24-tetrahydroxy-5beta-cholestanoyl-CoA + NAD+ → 3alpha,7alpha,12alpha-trihydroxy-5beta-24-oxocholestanoyl-CoA + H+ + NADH in the compartment p. RCR13608 (EC 1.1.1.35, 1.1.1.211), encoded by 171142 and 79244 and 24157. PMID 11330072.
- 3alpha,7alpha,12alpha-trihydroxy-5beta-24-oxocholestanoyl-CoA + CoA → choloyl-CoA + propanoyl-CoA in the compartment p. RCR13609 (EC 2.3.1.176, 2.3.1.16), encoded by 25132 and (501072 or 24157). PMID 1121274, 11356164, 6378901.
- choloyl-CoA + taurine → CoA + taurocholate in the compartment p. RCR10919 (EC 2.3.1.65), encoded by 29725. PMID 10884298, 12239217, 12543708, 15026425, 3741411, 6884990.
- choloyl-CoA + H2O → cholate + CoA in the compartment p. RCR13612 (EC 3.1.2.27), encoded by 170588. PMID 11454857, 10944470, 10817395, 11673457.
- 25(S)THCA-CoA + O2 → 3alpha,7alpha,12alpha-trihydroxy-5beta-cholest-24-enoyl-CoA + H2O2 in the compartment p. RCR10917 (EC 1.3.3.6, 1.17.99.-), encoded by 50681 or 83522. PMID 11356170, 8943006.
- 5beta-cholestane-3alpha,7alpha-diol + H+ + NADPH + O2 → 5beta-cholestane-3alpha,7alpha,26-triol + H2O + NADP+ in the mitochondrion. RCR10921 (EC 1.14.13.15), encoded by 301517. PMID 1708392, 2019602, 9660774.
- 5beta-cholestane-3alpha,7alpha,26-triol + NADP+ → 3alpha,7alpha-dihydroxy-5beta-cholestan-26-al + H+ + NADPH in the mitochondrion. RCR13618 (EC 1.14.13.15), encoded by 301517. PMID 1708392, 9660774.
- 3alpha,7alpha-dihydroxy-5beta-cholestan-26-al + H+ + NADPH + O2 → 3alpha,7alpha-dihydroxy-5beta-cholestanate + H2O + NADP+ in the mitochondrion. RCR13623 (EC 1.14.13.15), encoded by 301517. PMID 1708392, 9660774.
- cholesterol + H+ + NADPH + O2 → 26-hydroxycholesterol + H2O + NADP+ in the mitochondrion. RCR10924 (EC 1.14.99.38), encoded by 309527. PMID 9852097.
- 26-hydroxycholesterol + NADP+ ⇌ 3beta-hydroxy-5-cholestenal + H+ + NADPH in the mitochondrion. RCR13664 (EC 1.14.13.15), encoded by 301517. PMID 9660774.
- 3beta-hydroxy-5-cholestenal + H2O + NADP+ ⇌ 3beta-hydroxy-5-cholestene-27-oate + H+ + NADPH in the mitochondrion. RCR13665 (EC 1.14.13.15), encoded by 301517. PMID 9660774.
- 3beta-hydroxy-5-cholestene-27-oate + H+ + NADPH + O2 → 3beta,7alpha-dihydroxy-5-cholestenoate + H2O + NADP+ in the mitochondrion. RCR13666 (EC 1.14.13.15), encoded by 301517. PMID 9660774.
- 3beta,7alpha-dihydroxy-5-cholestenoate + NADP+ → 7alpha-hydroxy-3-oxo-4-cholestenoic acid + H+ + NADPH in the mitochondrion. RCR13667 (EC 1.14.13.15), encoded by 301517. PMID 9660774.
- 26-hydroxycholesterol + H+ + NADPH + O2 → cholest-5-ene-3beta,7alpha,27-triol + H2O + NADP+ in the mitochondrion. RCR13669 (EC 1.14.13.-), encoded by 25086 or 301517. PMID 11181760, 11067870, 11454857.
- cholest-5-ene-3beta,7alpha,27-triol + NADPH + O2 → 3beta,7alpha-dihydroxy-5-cholestenoate + H+ + H2O + NADP+ in the mitochondrion. RCR13670 (EC 1.14.13.15), encoded by 301517. PMID 9660774.
- 5beta-cholestan-3alpha,7alpha,12alpha-triol + H+ + NADPH + O2 ⇌ 5beta-cholestane-3alpha,7alpha,12alpha,27-tetraol + H2O + NADP+ in the mitochondrion. RCR10925 (EC 1.14.13.-), encoded by 25086 or 301517. PMID 9660774, 9210654.
- 5beta-cholestane-3alpha,7alpha,12alpha,27-tetraol + H+ + NADPH + O2 → 5beta-cholestane-3alpha,7alpha,12alpha,27,27-pentaol + H2O + NADP+ in the mitochondrion. RCR13672 (EC 1.14.13.-), encoded by 25086 or 301517. PMID 9210654, 9660774.
- 3alpha,7alpha,12alpha-trihydroxy-5beta-cholestan-27-al + H2O ⇌ 5beta-cholestane-3alpha,7alpha,12alpha,27,27-pentaol in the mitochondrion. RCR13674 (EC 1.14.13.15), encoded by 301517. PMID 9210654, 9660774.
- 3alpha,7alpha,12alpha-trihydroxy-5beta-cholestan-27-al + H+ + NADH ⇌ 5beta-cholestane-3alpha,7alpha,12alpha,27-tetraol + NAD+ in the mitochondrion. RCR13673 (EC 1.14.13.15), encoded by 301517. PMID 9660774.
- cholesterol + H+ + NADPH + O2 → 7alpha-hydroxycholesterol + H2O + NADP+ in the endoplasmic reticulum. RCR13599 (EC 1.14.13.17), encoded by 25428. PMID 1591235, 2106520, 7288293.
- 7alpha-hydroxycholesterol + NADP+ → 7alpha-hydroxycholest-4-en-3-one + H+ + NADPH in the endoplasmic reticulum. RCR13600 (EC 1.1.1.181), encoded by 246211. PMID 12679481.
- 7alpha-hydroxycholest-4-en-3-one + H+ + NADPH + O2 → 7alpha,12alpha-dihydroxycholest-4-en-3-one + H2O + NADP+ in the endoplasmic reticulum. RCR13601 (EC 1.14.13.95), encoded by 81924. PMID 1591235, 6806291.
- 7alpha-hydroxycholest-4-en-3-one + H+ + NADH + O2 → 7alpha,12alpha-dihydroxycholest-4-en-3-one + H2O + NAD+ in the endoplasmic reticulum. RCR14625 (EC 1.14.13.95), encoded by 81924.
- 7alpha-hydroxycholesterol + NAD+ → 7alpha-hydroxycholest-4-en-3-one + H+ + NADH in the endoplasmic reticulum. RCR14624 (EC 1.1.1.181), encoded by 246211. PMID 10599696, 11067870, 11454857, 1401999.
- 7alpha,12alpha-dihydroxycholest-4-en-3-one + H+ + NADPH → 7alpha,12alpha-dihydroxy-5beta-cholestan-3-one + NADP+ in the cytosol. RCR13602 (EC 1.3.1.3, 1.3.99.6), encoded by 192242. PMID 7508385.
- 7alpha,12alpha-dihydroxy-5beta-cholestan-3-one + H+ + NADH → 5beta-cholestan-3alpha,7alpha,12alpha-triol + NAD+ in the cytosol. RCR10908 (EC 1.1.1.50), encoded by 191574. PMID 1591235, 3459552, 12943710, 7998972.
- 5beta-cholestan-3alpha,7alpha,12alpha-triol + H+ + NADPH + O2 → 5beta-cholestane-3alpha,7alpha,12alpha,26-tetrol + H2O + NADP+ in the cytosol. RCR13604 (EC 1.14.13.15), encoded by 301517. PMID 1591235, 271969, 4026854, 7077149.
- 5beta-cholestane-3alpha,7alpha,12alpha,26-tetrol + NAD+ → 3alpha,7alpha,12alpha-trihydroxy-5beta-cholestan-26-al + H+ + NADH in the cytosol. RCR10910 (EC 1.14.13.15), encoded by 301517. PMID 1591235, 6338006.
- 3alpha,7alpha,12alpha-trihydroxy-5beta-cholestan-26-al + H2O + NAD+ → 3alpha,7alpha,12alpha-trihydroxy-5beta-cholestanate + H+ + NADH in the cytosol. RCR10911 (EC 1.14.13.15), encoded by 301517. PMID 1591235, 5723340, 5914340.
- 3alpha,7alpha,12alpha-trihydroxy-5beta-cholestanate + ATP + CoA → 25(R)THCA-CoA + AMP + PPi in the cytosol. RCR10394 (EC 6.2.1.7), encoded by 79111 or 65192. PMID 10479480, 10749848, 11980911.
- 3alpha,7alpha,12alpha-trihydroxy-5beta-cholestan-26-al + H+ + NADH ⇌ 5beta-cholestane-3alpha,7alpha,12alpha,27-tetraol + NAD+ in the cytosol. RCR13671 (EC 1.14.13.15), encoded by 301517. PMID 9660774.
- 5beta-cholestane-3alpha,7alpha,12alpha,27-tetraol + H+ + NADPH + O2 → 5beta-cholestane-3alpha,7alpha,12alpha,27,27-pentaol + H2O + NADP+ in the cytosol. RCR14630 (EC 1.14.13.-), encoded by 25086 or 301517. PMID 9210654, 9660774.
- 7alpha,12alpha-dihydroxy-5beta-cholestan-3-one + H+ + NADPH → 5beta-cholestan-3alpha,7alpha,12alpha-triol + NADP+ in the cytosol. RCR13603 (EC 1.1.1.50, 1.1.1.213), encoded by 191574. PMID 1591235, 3459552, 12943710, 7998972.
- 3alpha,7alpha,12alpha-trihydroxy-5beta-cholestanate + ATP + CoA → 25(R)THCA-CoA + AMP + PPi in the endoplasmic reticulum. RCR13605 (EC 6.2.1.7), encoded by 79111 or 65192. PMID 10198260, 3183523, 8301225.
- 25(R)THCA-CoA → 25(S)THCA-CoA in the mitochondrion. RCR13606 (EC 5.1.99.4), encoded by 25284. PMID 11864182, 11060344, 10709654.
- 25(S)THCA-CoA + O2 → 3alpha,7alpha,12alpha-trihydroxy-5beta-cholest-24-enoyl-CoA + H2O2 in the mitochondrion. RCR13607 (EC 1.3.3.6, 1.17.99.-), encoded by 50681 or 83522. PMID 10709654.
- 3alpha,7alpha,12alpha-trihydroxy-5beta-24-oxocholestanoyl-CoA + CoA → choloyl-CoA + propanoyl-CoA in the mitochondrion. RCR13610 (EC 2.3.1.176, 2.3.1.16), encoded by 25132 and (501072 or 24157). PMID 1121274, 11356164, 6378901.
- choloyl-CoA + H2O → cholate + CoA in the mitochondrion. RCR13611 (EC 3.1.2.27), encoded by 170588. PMID 11454857, 10944470, 10817395, 11673457.
- H2O + propanoyl-CoA → CoA + propanoate in the mitochondrion. RCR14640 (EC 3.1.2.2), encoded by 26759 or 29725 or 192272 or 681337 or 314304 or 50559 or 299193. PMID 11013297.
- 7alpha-hydroxycholest-4-en-3-one + H+ + NADPH → 7alpha-hydroxy-5beta-cholestan-3-one + NADP+ in the cytosol. RCR13614 (EC 1.3.1.3, 1.3.99.6), encoded by 192242. PMID 7508385.
- 7alpha-hydroxy-5beta-cholestan-3-one + H+ + NADH → 5beta-cholestane-3alpha,7alpha-diol + NAD+ in the cytosol. RCR10920 (EC 1.1.1.50), encoded by 191574. PMID 1554355, 1591235, 3459552, 12943710, 7998972.
- 5beta-cholestane-3alpha,7alpha-diol + H+ + NADPH + O2 → 5beta-cholestane-3alpha,7alpha,26-triol + H2O + NADP+ in the cytosol. RCR13616 (EC 1.14.13.15), encoded by 301517. PMID 1708392, 2019602, 9660774.
- 3alpha,7alpha-dihydroxy-5beta-cholestan-26-al + H+ + NADH ⇌ 5beta-cholestane-3alpha,7alpha,26-triol + NAD+ in the cytosol. RCR13617 (EC 1.1.1.1), encoded by 100145871 or 171178 or 362474 or 310903 or 29646 or 24172. PMID 5487878, 6338006, 6379302.
- 7alpha-hydroxy-5beta-cholestan-3-one + H+ + NADPH → 5beta-cholestane-3alpha,7alpha-diol + NADP+ in the cytosol. RCR13615 (EC 1.1.1.213, 1.1.1.50), encoded by 191574. PMID 1554355, 1591235, 3459552, 12943710, 7998972.
- 5beta-cholestane-3alpha,7alpha-diol + H+ + NADPH + O2 → 5beta-cholestane-3alpha,7alpha,27-triol + H2O + NADP+ in the mitochondrion. RCR13619 (EC 1.14.13.15), encoded by 301517. PMID 11454857.
- 5beta-cholestane-3alpha,7alpha,27-triol + NAD+ → 3alpha,7alpha-dihydroxy-5beta-cholestan-27-al + H+ + NADH in the mitochondrion. RCR13620 (EC 1.14.13.15), encoded by 301517. PMID 9660774.
- 3alpha,7alpha-dihydroxy-5beta-cholestan-27-al + H2O + NADP+ → 3alpha,7alpha-dihydroxy-5beta-cholestanate + H+ + NADPH in the mitochondrion. RCR13621 (EC 1.14.13.15), encoded by 301517. PMID 9660774.
- 3alpha,7alpha-dihydroxy-5beta-cholestan-26-al + H2O + NAD+ ⇌ 3alpha,7alpha-dihydroxy-5beta-cholestanate + H+ + NADH in the cytosol. RCR13622 (EC 1.2.1.3), encoded by 291450 or 29539 or 64040 or 65183 or 298079. PMID 11182138, 8155713, 9538213.
- 3alpha,7alpha-dihydroxy-5beta-cholestanate + ATP + CoA → 25(R)DHCA-CoA + AMP + PPi in the cytosol. RCR13624 (EC 6.2.1.28, 6.2.1.7), encoded by 79111 or 65192. PMID 10479480, 10749848, 11980911.
- 3alpha,7alpha-dihydroxy-5beta-cholestanate + ATP + CoA → 25(R)DHCA-CoA + AMP + PPi in the endoplasmic reticulum. RCR13625 (EC 6.2.1.28, 6.2.1.7), encoded by 79111 or 65192. PMID 10198260, 12543708, 3183523.
- 3alpha,7alpha-dihydroxy-5beta-cholestanate + ATP + CoA → 25(R)DHCA-CoA + AMP + PPi in the compartment p. RCR13626 (EC 6.2.1.28, 6.2.1.7), encoded by 79111 or 65192. PMID 10198260, 12543708, 3183523, 10479480.
- 25(R)DHCA-CoA ⇌ 25(S)DHCA-CoA in the compartment p. RCR13627 (EC 5.1.99.4), encoded by 25284. PMID 7649182, 11060344, 10655068.
- 25(S)DHCA-CoA + O2 → 3alpha,7alpha-dihydroxy-5beta-cholest-24-enoyl-CoA + H2O2 in the compartment p. RCR13628 (EC 1.17.99.3), encoded by 252898. PMID 8943006, 8387517.
- 3alpha,7alpha-dihydroxy-5beta-cholest-24-enoyl-CoA + H2O → (24R,25R)3alpha,7alpha,24-trihydroxy-5beta-cholestanoyl-CoA in the compartment p. RCR13629 (EC 4.2.1.107), encoded by 171142 and 79244 and 24157. PMID 8902629.
- (24R,25R)3alpha,7alpha,24-trihydroxy-5beta-cholestanoyl-CoA + NAD+ → 3alpha,7alpha-dihydroxy-24-oxo-5beta-cholestanoyl coa + H+ + NADH in the compartment p. RCR13630 (EC 4.2.1.107), encoded by 171142 and 79244 and 24157. PMID 8902629.
- 3alpha,7alpha-dihydroxy-24-oxo-5beta-cholestanoyl coa + CoA → chenodeoxycholoyl-CoA + propanoyl-CoA in the compartment p. RCR13631 (EC 2.3.1.176, 2.3.1.154), encoded by 25132 and (501072 or 24157). PMID 1703300, 10706581.
- chenodeoxycholoyl-CoA + taurine → CoA + taurochenodeoxycholate in the compartment p. RCR10922 (EC 2.3.1.65), encoded by 29725. PMID 12810727, 6884990, 11980911.
- chenodeoxycholoyl-CoA + H2O → chenodeoxycholic acid + CoA in the compartment p. RCR14626 (EC 3.1.2.2), encoded by 26759 or 29725 or 192272 or 681337 or 314304 or 50559 or 299193. PMID 11673457, 11454857, 10944470, 10817395.
- AMP + chenodeoxycholoyl-CoA + PPi ⇌ ATP + chenodeoxycholic acid + CoA in the endoplasmic reticulum. RCR13633 (EC 6.2.1.7), encoded by 79111 or 65192. PMID 10749848, 10884298, 15026425, 438652, 6173037.
- cholesterol + H+ + NADPH + O2 → 24-hydroxycholesterol + H2O + NADP+ in the cytosol. RCR13634 (EC 1.14.13.98), encoded by 362782. PMID 14640697, 10377398.
- 24-hydroxycholesterol + H+ + NADPH + O2 → cholest-5-ene-3beta,7alpha,24(S)-triol + H2O + NADP+ in the cytosol. RCR13635 (EC 1.14.13.99), encoded by 301264. PMID 10748047.
- cholest-5-ene-3beta,7alpha,24(S)-triol + NAD+ → 4-cholesten-7alpha,24(S)-diol-3-one + H+ + NADH in the cytosol. RCR13636 (EC 1.1.1.181), encoded by 246211. PMID 12679481, 11067870.
- 4-cholesten-7alpha,24(S)-diol-3-one + H+ + NADPH + O2 → 4-cholesten-7alpha,12alpha,24(S)-triol-3-one + H2O + NADP+ in the cytosol. RCR13637 (EC 1.14.13.95), encoded by 81924. PMID 10051404.
- 4-cholesten-7alpha,12alpha,24(S)-triol-3-one + H+ + NADPH → 5beta-cholestan-7alpha,12alpha,24(S)-triol-3-one + NADP+ in the cytosol. RCR13638 (EC 1.3.1.3), encoded by 192242. PMID 7508385.
- 5beta-cholestan-7alpha,12alpha,24(S)-triol-3-one + H+ + NADPH → 5beta-cholestan-3alpha,7alpha,12alpha,24(S)-tetrol + NADP+ in the cytosol. RCR13640 (EC 1.1.1.50), encoded by 191574. PMID 11158055, 12943710, 7998972.
- 4-cholesten-7alpha,24(S)-diol-3-one + H+ + NADPH → 5beta-cholestan-7alpha,24(S)-diol-3-one + NADP+ in the cytosol. RCR13639 (EC 1.3.1.3), encoded by 192242. PMID 7508385.
- 5beta-cholestan-7alpha,24(S)-diol-3-one + H+ + NADPH → 5beta-cholestan-3alpha,7alpha,24(S)-triol + NADP+ in the cytosol. RCR13641 (EC 1.1.1.50), encoded by 191574. PMID 11158055, 12943710, 7998972.
- 5beta-cholestan-3alpha,7alpha,12alpha,24(S)-tetrol + H+ + NADPH + O2 → 5beta-cholestan-3alpha,7alpha,12alpha,24(S),27-pentol + H2O + NADP+ in the mitochondrion. RCR13642 (EC 1.14.13.15), encoded by 301517. PMID 1708392, 2019602, 9660774.
- 5beta-cholestan-3alpha,7alpha,12alpha,24(S),27-pentol + NADPH + O2 → 3alpha,7alpha,12alpha,24(S)-tetrahydroxy-5beta-cholestan-27-al + H+ + H2O + NADP+ in the mitochondrion. RCR13644 (EC 1.14.13.15), encoded by 301517. PMID 1708392, 9660774.
- 3alpha,7alpha,12alpha,24(S)-tetrahydroxy-5beta-cholestan-27-al + 3 H+ + NADPH + O2 → H2O + NADP+ + tetraHCA in the mitochondrion. RCR13646 (EC 1.14.13.15), encoded by 301517. PMID 1708392, 9660774.
- 5beta-cholestan-3alpha,7alpha,24(S)-triol + H+ + NADPH + O2 → 5beta-cholestan-3alpha,7alpha,24(S),27-tetrol + H2O + NADP+ in the mitochondrion. RCR13643 (EC 1.14.13.15), encoded by 301517. PMID 1708392, 2019602, 9660774.
- 5beta-cholestan-3alpha,7alpha,24(S),27-tetrol + NADPH + O2 → 3alpha,7alpha,24(S)-trihydroxy-5beta-cholestan-27-al + H+ + H2O + NADP+ in the mitochondrion. RCR13645 (EC 1.14.13.15), encoded by 301517. PMID 1708392, 9660774.
- 3alpha,7alpha,24(S)-trihydroxy-5beta-cholestan-27-al + H+ + NADPH + O2 → 3,7,24THCA + H2O + NADP+ in the mitochondrion. RCR13647 (EC 1.14.13.15), encoded by 301517. PMID 1708392, 9660774.
- ATP + CoA + tetraHCA → 25(R)TetraHCA-CoA + AMP + H2O + PPi in the cytosol. RCR13648 (EC 6.2.1.7), encoded by 79111 or 65192. PMID 10479480, 10749848, 11980911.
- 3,7,24THCA + ATP + CoA + 2 H+ → 3,7,24THCA-CoA + AMP + H2O + PPi in the cytosol. RCR13649 (EC 6.2.1.7), encoded by 79111 or 65192. PMID 10479480, 10749848, 11980911.
- 25(R)TetraHCA-CoA → (24R,25R)3alpha,7alpha,12alpha,24-tetrahydroxy-5beta-cholestanoyl-CoA in the compartment p. RCR13650 (EC 5.1.99.4), encoded by 25284. PMID 7649182, 11060344, 10655068.
- 3,7,24THCA-CoA → (24R,25R)3alpha,7alpha,24-trihydroxy-5beta-cholestanoyl-CoA in the compartment p. RCR13651 (EC 5.1.99.4), encoded by 25284. PMID 7649182, 11060344, 10655068.
- cholesterol + H+ + NADPH + O2 → 27-hydroxycholesterol + H2O + NADP+ in the mitochondrion. RCR13652 (EC 1.14.13.15), encoded by 301517. PMID 1708392.
- 27-hydroxycholesterol + H+ + NADPH + O2 → cholest-5-ene-3beta,7alpha,27-triol + H2O + NADP+ in the cytosol. RCR13653 (EC 1.14.13.100), encoded by 25429. PMID 10588945.
- cholest-5-ene-3beta,7alpha,27-triol + NAD+ → 4-cholesten-7alpha,27-diol-3-one + H+ + NADH in the cytosol. RCR10923 (EC 1.1.1.181), encoded by 246211. PMID 12679481, 11067870.
- 4-cholesten-7alpha,27-diol-3-one + H+ + NADPH + O2 → 4-cholesten-7alpha,12alpha,27-triol-3-one + H2O + NADP+ in the cytosol. RCR13654 (EC 1.14.13.95), encoded by 81924. PMID 10051404.
- 4-cholesten-7alpha,12alpha,27-triol-3-one + H+ + NADPH → 5beta-cholestan-7alpha,12alpha,27-triol-3-one + NADP+ in the cytosol. RCR13655 (EC 1.3.1.3), encoded by 192242. PMID 7508385.
- 5beta-cholestan-7alpha,12alpha,27-triol-3-one + H+ + NADPH → 5beta-cholestane-3alpha,7alpha,12alpha,26-tetrol + NADP+ in the cytosol. RCR13657 (EC 1.1.1.50), encoded by 191574. PMID 11158055, 12943710, 7998972.
- 4-cholesten-7alpha,27-diol-3-one + H+ + NADPH → 5beta-cholestan-7alpha,27-diol-3-one + NADP+ in the cytosol. RCR13656 (EC 1.3.1.3), encoded by 192242. PMID 7508385.
- 5beta-cholestan-7alpha,27-diol-3-one + H+ + NADPH → 5beta-cholestane-3alpha,7alpha,26-triol + NADP+ in the cytosol. RCR13658 (EC 1.1.1.50), encoded by 191574. PMID 11158055, 12943710, 7998972.
- cholesterol + H+ + NADPH + O2 → 25-hydroxycholesterol + H2O + NADP+ in the endoplasmic reticulum. RCR13659 (EC 1.14.99.38), encoded by 309527. PMID 9852097.
- 25-hydroxycholesterol + H+ + NADPH + O2 → cholest-5-ene-3beta,7alpha,25-triol + H2O + NADP+ in the endoplasmic reticulum. RCR13660 (EC 1.14.13.100), encoded by 25429. PMID 10588945.
- 7alpha,25-dihydroxy-4-cholesten-3-one + H+ + NADH ⇌ cholest-5-ene-3beta,7alpha,25-triol + NAD+ in the endoplasmic reticulum. RCR14627, encoded by 246211.
- cholesterol + H+ + NADPH + O2 → 20-hydroxycholesterol + H2O + NADP+ in the endoplasmic reticulum. RCR13661 (EC 1.14.99.38), encoded by 309527. PMID 9852097.
- 20-hydroxycholesterol + NAD+ → 7alpha-hydroxycholest-4-en-3-one + H+ + NADH in the endoplasmic reticulum. RCR14628 (EC 1.1.1.145, 5.3.3.1), encoded by 682974 or 100911154 or 360348 or 100911116. PMID 11067870, 11454857, 10599696, 1401999.
- cholesterol + H+ + NADPH + O2 → 26-hydroxycholesterol + H2O + NADP+ in the endoplasmic reticulum. RCR13662 (EC 1.14.99.38), encoded by 309527. PMID 9852097.
- 26-hydroxycholesterol + NAD+ → 7alpha-hydroxycholest-4-en-3-one + H+ + NADH in the endoplasmic reticulum. RCR14629, no gene assigned.
- cholesterol + H+ + NADPH + O2 → 26-hydroxycholesterol + H2O + NADP+ in the cytosol. RCR13663 (EC 1.14.99.38), encoded by 309527. PMID 9852097.
- 26-hydroxycholesterol + H+ + NADPH + O2 → cholest-5-ene-3beta,7alpha,27-triol + H2O + NADP+ in the cytosol. RCR13668 (EC 1.14.13.-), encoded by 25086 or 301517. PMID 11181760, 11067870, 11454857.
- 5beta-cholestan-3alpha,7alpha,12alpha-triol + H+ + NADPH + O2 → 5beta-cholestane-3alpha,7alpha,12alpha,25-tetrol + H2O + NADP+ in the endoplasmic reticulum. RCR13675 (EC 1.14.13.67), encoded by 266682. PMID 11454857, 9931427, 10706592.
- 5beta-cholestane-3alpha,7alpha,12alpha,25-tetrol + H+ + NADPH + O2 → 5beta-cholestane-3alpha,7alpha,12alpha,24s,25-pentol + H2O + NADP+ in the endoplasmic reticulum. RCR13676 (EC 1.14.13.15), encoded by 301517. PMID 11454857.
- 3alpha,7alpha,12alpha,25-tetrahydroxy-5beta-cholestane-24-one + H+ + NADPH ⇌ 5beta-cholestane-3alpha,7alpha,12alpha,24s,25-pentol + NADP+ in the endoplasmic reticulum. RCR13677 (EC 1.1.1.-), no gene assigned. PMID 9931427, 10706592.
- 5beta-cholestane-3alpha,7alpha,12alpha,25-tetrol + H+ + NADPH + O2 → 5beta-cholestane-3alpha,7alpha,12alpha,23,25-pentol + H2O + NADP+ in the endoplasmic reticulum. RCR14631 (EC 1.14.13.67), encoded by 266682. PMID 10706592, 11454857, 9931427.
- 5beta-cholestane-3alpha,7alpha,12alpha,25-tetrol + H+ + NADPH + O2 → 5beta-cholestane-3alpha,7alpha,12alpha,24r,25-pentol + H2O + NADP+ in the endoplasmic reticulum. RCR14632 (EC 1.14.13.67), encoded by 266682. PMID 11454857, 9931427, 10706592.
- 5beta-cholestane-3alpha,7alpha,12alpha,25-tetrol + H+ + NADPH + O2 → 5beta-cholestane-3alpha,7alpha,12alpha,25,27-pentol + H2O + NADP+ in the endoplasmic reticulum. RCR14633 (EC 1.14.13.67), encoded by 266682. PMID 11454857, 9931427, 10706592.
- CoA + taurodeoxycholate ⇌ deoxycholoyl-CoA + taurine in the compartment p. RCR13684 (EC 2.3.1.65), encoded by 29725. PMID 11980911, 10884298.
- AMP + PPi + taurolithocholate ⇌ ATP + lithocholate + taurine in the compartment p. RCR14635 (EC 6.2.1.-, 2.3.1.65), encoded by 29725. PMID 11980911.
- AMP + glycolithocholate + PPi ⇌ ATP + glycine + lithocholate in the compartment p. RCR14638 (EC 6.2.1.-, 2.3.1.65), encoded by 29725. PMID 11980911.
- H+ + lithocholate + NADPH + O2 → deoxycholic acid + H2O + NADP+ in the endoplasmic reticulum. RCR13687 (EC 1.14.13.95), encoded by 81924. PMID 11980911. Closed in the default model.
- deoxycholic acid + ATP + CoA → AMP + deoxycholoyl-CoA + PPi in the endoplasmic reticulum. RCR13681 (EC 6.2.1.7), encoded by 79111 or 65192. PMID 6639941. Closed in the default model.
- AMP + choloyl-CoA + PPi ⇌ ATP + cholate + CoA in the endoplasmic reticulum. RCR14646 (EC 6.2.1.7), encoded by 79111 or 65192. PMID 10749848, 10884298, 438652.
- cholate + H2O + NADP+ → deoxycholic acid + H+ + NADPH + O2 in the endoplasmic reticulum. RCR13679 (EC 1.14.13.17), encoded by 25428. PMID 12393855, 11344576.
- tauro-beta-muricholic acid → omega-muricholic acid in the compartment s. RCR90137, no gene assigned. PMID 20837534.
- taurochenodeoxycholate → lithocholate in the compartment s. RCR90138 (EC 1.17.98.1), no gene assigned. PMID 20837534.
- taurochenodeoxycholate → hyocholic acid in the compartment s. RCR90159 (EC 1.14.13.97), no gene assigned. PMID 20837534.
- taurolithocholate → hyodeoxycholate in the compartment s. RCR90162 (EC 1.14.13.97), no gene assigned. PMID 10388717, 20837534.
- taurochenodeoxycholate → ursodeoxycholate in the compartment s. RCR90177 (EC 1.1.1.159), no gene assigned. PMID 20837534.
- taurocholate → deoxycholic acid in the compartment s. RCR90184 (EC 1.17.98.1), no gene assigned. PMID 20837534.
- glycolithocholate + PAPS → H+ + PAP + sulfoglycolithocholate in the cytosol. RCR14639 (EC 2.8.2.14), encoded by 24912 or 24902.
- H+ + H2O + sulfoglycolithocholate → glycolithocholate + sulfate in the cytosol. RCR14645 (EC 3.1.6.2), encoded by 24800. PMID 1606923, 10049998.
- ATP + CoA + omega-muricholic acid → AMP + PPi + omega-muricholoyl-CoA in the cytosol. RCR90100 (EC 6.2.1.7), no gene assigned. PMID 12810727, 6884990.
- H2O + omega-muricholoyl-CoA → CoA + omega-muricholic acid in the cytosol. RCR90101, no gene assigned. PMID 12810727, 6884990.
- ATP + CoA + hyocholic acid → AMP + PPi + hyocholoyl-CoA in the cytosol. RCR90108 (EC 6.2.1.7), no gene assigned. PMID 12810727, 6884990.
- H2O + hyocholoyl-CoA → CoA + hyocholic acid in the cytosol. RCR90109, no gene assigned. PMID 12810727, 6884990.
- ATP + CoA + dehydrocholic acid → AMP + PPi + dehydrocholoyl-CoA in the cytosol. RCR90115 (EC 6.2.1.7), no gene assigned. PMID 12810727, 6884990.
- H2O + dehydrocholoyl-CoA → CoA + dehydrocholic acid in the cytosol. RCR90116, no gene assigned. PMID 12810727, 6884990.
- ATP + CoA + ursodeoxycholate → AMP + PPi + ursodeoxycholoyl-CoA in the cytosol. RCR90172, no gene assigned.
- H2O + ursodeoxycholoyl-CoA → CoA + ursodeoxycholate in the cytosol. RCR90173, no gene assigned.

Subsystem: Bile acid metabolism